# Biosynthesis of secondary metabolites - Chlamydia trachomatis L1/1322/p2
KEGG pathway ctrp01110
Organism: Chlamydia trachomatis L1/1322/p2 (Prokaryotes > Bacteria > Chlamydiota > Chlamydia)
Genes are placed on KEGG's reference pathway by orthology. The organism may not use every step.
Class: Pathway map

Heme biosynthesis, plants and bacteria, glutamate => heme (module M00121, complete in this genome)
Step 1: L-Glutamate <=> L-Glutamyl-tRNA(Glu). tRNA(Glu) + L-Glutamate + ATP <=> L-Glutamyl-tRNA(Glu) + Diphosphate + AMP (R05578, EC 6.1.1.17). Catalysed by glutamyl-tRNA synthetase: L11322_00465.
Step 2: L-Glutamyl-tRNA(Glu) <=> (S)-4-Amino-5-oxopentanoate. L-Glutamyl-tRNA(Glu) + NADPH + H+ <=> (S)-4-Amino-5-oxopentanoate + tRNA(Glu) + NADP+ (R04109, EC 1.2.1.70). Catalysed by glutamyl-tRNA reductase: L11322_00697.
Step 3: (S)-4-Amino-5-oxopentanoate <=> 5-Aminolevulinate. 5-Aminolevulinate <=> (S)-4-Amino-5-oxopentanoate (R02272, EC 5.4.3.8). Catalysed by glutamate-1-semialdehyde 2,1-aminomutase: L11322_00214.
Step 4: 5-Aminolevulinate <=> Porphobilinogen. 2 5-Aminolevulinate <=> Porphobilinogen + 2 H2O (R00036, EC 4.2.1.24). Catalysed by porphobilinogen synthase: L11322_00665.
Step 5: Porphobilinogen <=> Hydroxymethylbilane. 4 Porphobilinogen + H2O <=> Hydroxymethylbilane + 4 Ammonia (R00084, EC 2.5.1.61). Catalysed by hydroxymethylbilane synthase: L11322_00305.
Step 6: Hydroxymethylbilane <=> Uroporphyrinogen III. Hydroxymethylbilane <=> Uroporphyrinogen III + H2O (R03165, EC 4.2.1.75). Catalysed by uroporphyrinogen-III synthase: L11322_00452.
Step 7: Uroporphyrinogen III <=> Coproporphyrinogen III. Uroporphyrinogen III <=> Coproporphyrinogen III + 4 CO2 (R03197, EC 4.1.1.37). Catalysed by uroporphyrinogen decarboxylase: L11322_00792.
Step 8: Coproporphyrinogen III <=> Protoporphyrinogen IX. Coproporphyrinogen III + 2 S-Adenosyl-L-methionine <=> Protoporphyrinogen IX + 2 CO2 + 2 L-Methionine + 2 5'-Deoxyadenosine (R06895, EC 1.3.98.3). Catalysed by oxygen-independent coproporphyrinogen III oxidase: L11322_00791.
Step 9: Protoporphyrinogen IX <=> Protoporphyrin. Protoporphyrinogen IX + 3 Oxygen <=> Protoporphyrin + 3 Hydrogen peroxide (R03222, EC 1.3.3.4). Catalysed by protoporphyrinogen/coproporphyrinogen III oxidase: L11322_00790.
Step 10: Protoporphyrin <=> Heme. Protoporphyrin + Fe2+ <=> Heme + 2 H+ (R00310, EC 4.98.1.1). Catalysed by protoporphyrin/coproporphyrin ferrochelatase: L11322_00510.

Shikimate pathway, phosphoenolpyruvate + erythrose-4P => chorismate (module M00022, complete in this genome)
Step 1: Phosphoenolpyruvate + D-Erythrose 4-phosphate <=> 2-Dehydro-3-deoxy-D-arabino-heptonate 7-phosphate. Phosphoenolpyruvate + D-Erythrose 4-phosphate + H2O <=> 2-Dehydro-3-deoxy-D-arabino-heptonate 7-phosphate + Orthophosphate (R01826, EC 2.5.1.54). Catalysed by 3-deoxy-7-phosphoheptulonate synthase: L11322_00396.
Step 2: 2-Dehydro-3-deoxy-D-arabino-heptonate 7-phosphate <=> 3-Dehydroquinate. 2-Dehydro-3-deoxy-D-arabino-heptonate 7-phosphate <=> 3-Dehydroquinate + Orthophosphate (R03083, EC 4.2.3.4). Catalysed by 3-dehydroquinate synthase: L11322_00383.
Step 3: 3-Dehydroquinate <=> 3-Dehydroshikimate. 3-Dehydroquinate <=> 3-Dehydroshikimate + H2O (R03084, EC 4.2.1.10). Catalysed by 3-dehydroquinate dehydratase / shikimate dehydrogenase: L11322_00384.
Step 4: 3-Dehydroshikimate <=> Shikimate. Shikimate + NADP+ <=> 3-Dehydroshikimate + NADPH + H+ (R02413, EC 1.1.1.25). Catalysed by 3-dehydroquinate dehydratase / shikimate dehydrogenase: L11322_00384.
Step 5: Shikimate <=> Shikimate 3-phosphate. ATP + Shikimate <=> ADP + Shikimate 3-phosphate (R02412, EC 2.7.1.71). Catalysed by shikimate kinase: L11322_00381.
Step 6: Shikimate 3-phosphate <=> 5-O-(1-Carboxyvinyl)-3-phosphoshikimate. Phosphoenolpyruvate + Shikimate 3-phosphate <=> Orthophosphate + 5-O-(1-Carboxyvinyl)-3-phosphoshikimate (R03460, EC 2.5.1.19). Catalysed by 3-phosphoshikimate 1-carboxyvinyltransferase: L11322_00380.
Step 7: 5-O-(1-Carboxyvinyl)-3-phosphoshikimate <=> Chorismate. 5-O-(1-Carboxyvinyl)-3-phosphoshikimate <=> Chorismate + Orthophosphate (R01714, EC 4.2.3.5). Catalysed by chorismate synthase: L11322_00382.

Riboflavin biosynthesis, plants and bacteria, GTP => riboflavin/FMN/FAD (module M00125, partly present)
Step 1: GTP <=> 2,5-Diamino-6-(5-phospho-D-ribosylamino)pyrimidin-4(3H)-one. GTP + 4 H2O <=> Formate + 2,5-Diamino-6-(5-phospho-D-ribosylamino)pyrimidin-4(3H)-one + 2 Orthophosphate (R00425, EC 3.5.4.25). Catalysed by 3,4-dihydroxy 2-butanone 4-phosphate synthase / GTP cyclohydrolase II: L11322_00772.
Step 2: 2,5-Diamino-6-(5-phospho-D-ribosylamino)pyrimidin-4(3H)-one <=> 5-Amino-6-(5'-phosphoribosylamino)uracil. 2,5-Diamino-6-(5-phospho-D-ribosylamino)pyrimidin-4(3H)-one + H2O <=> 5-Amino-6-(5'-phosphoribosylamino)uracil + Ammonia (R03459, EC 3.5.4.26). Catalysed by diaminohydroxyphosphoribosylaminopyrimidine deaminase / 5-amino-6-(5-phosphoribosylamino)uracil reductase: L11322_00771.
Step 3: 5-Amino-6-(5'-phosphoribosylamino)uracil <=> 5-Amino-6-(5'-phospho-D-ribitylamino)uracil. 5-Amino-6-(5'-phospho-D-ribitylamino)uracil + NADP+ <=> 5-Amino-6-(5'-phosphoribosylamino)uracil + NADPH + H+ (R03458, EC 1.1.1.193). Catalysed by diaminohydroxyphosphoribosylaminopyrimidine deaminase / 5-amino-6-(5-phosphoribosylamino)uracil reductase: L11322_00771.
Step 4: 5-Amino-6-(5'-phospho-D-ribitylamino)uracil <=> 5-Amino-6-(1-D-ribitylamino)uracil. Reaction R07280. No gene is listed for this step.
Step 5: New starting compound: D-Ribulose 5-phosphate <=> L-3,4-Dihydroxybutan-2-one 4-phosphate. D-Ribulose 5-phosphate <=> L-3,4-Dihydroxybutan-2-one 4-phosphate + Formate (R07281, EC 4.1.99.12). Catalysed by 3,4-dihydroxy 2-butanone 4-phosphate synthase / GTP cyclohydrolase II: L11322_00772.
Step 6: 5-Amino-6-(1-D-ribitylamino)uracil + L-3,4-Dihydroxybutan-2-one 4-phosphate <=> 6,7-Dimethyl-8-(D-ribityl)lumazine. 5-Amino-6-(1-D-ribitylamino)uracil + L-3,4-Dihydroxybutan-2-one 4-phosphate <=> 6,7-Dimethyl-8-(D-ribityl)lumazine + 2 H2O + Orthophosphate (R04457, EC 2.5.1.78). Catalysed by 6,7-dimethyl-8-ribityllumazine synthase: L11322_00773.
Step 7: 6,7-Dimethyl-8-(D-ribityl)lumazine <=> Riboflavin. 2 6,7-Dimethyl-8-(D-ribityl)lumazine <=> Riboflavin + 5-Amino-6-(1-D-ribitylamino)uracil (R00066, EC 2.5.1.9). Catalysed by riboflavin synthase: L11322_00420.
Step 8: Riboflavin <=> FMN. ATP + Riboflavin <=> ADP + FMN (R00549, EC 2.7.1.26). Catalysed by riboflavin kinase / FMN adenylyltransferase: L11322_00094.
Step 9: FMN <=> FAD. ATP + FMN <=> Diphosphate + FAD (R00161, EC 2.7.7.2). Catalysed by riboflavin kinase / FMN adenylyltransferase: L11322_00094.

C5 isoprenoid biosynthesis, non-mevalonate pathway (module M00096, partly present)
Step 1: D-Glyceraldehyde 3-phosphate + Pyruvate <=> 1-Deoxy-D-xylulose 5-phosphate. Pyruvate + D-Glyceraldehyde 3-phosphate <=> 1-Deoxy-D-xylulose 5-phosphate + CO2 (R05636, EC 2.2.1.7). Catalysed by 1-deoxy-D-xylulose-5-phosphate synthase: L11322_00342.
Step 2: 1-Deoxy-D-xylulose 5-phosphate <=> 2-C-Methyl-D-erythritol 4-phosphate. 2-C-Methyl-D-erythritol 4-phosphate + NADP+ <=> 1-Deoxy-D-xylulose 5-phosphate + NADPH + H+ (R05688, EC 1.1.1.267). Catalysed by 1-deoxy-D-xylulose-5-phosphate reductoisomerase: L11322_00074.
Step 3: 2-C-Methyl-D-erythritol 4-phosphate <=> 4-(Cytidine 5'-diphospho)-2-C-methyl-D-erythritol. 2-C-Methyl-D-erythritol 4-phosphate + CTP <=> 4-(Cytidine 5'-diphospho)-2-C-methyl-D-erythritol + Diphosphate (R05633, EC 2.7.7.60). Catalysed by 2-C-methyl-D-erythritol 4-phosphate cytidylyltransferase: L11322_00482.
Step 4: 4-(Cytidine 5'-diphospho)-2-C-methyl-D-erythritol <=> 2-Phospho-4-(cytidine 5'-diphospho)-2-C-methyl-D-erythritol. 4-(Cytidine 5'-diphospho)-2-C-methyl-D-erythritol + ATP <=> 2-Phospho-4-(cytidine 5'-diphospho)-2-C-methyl-D-erythritol + ADP (R05634, EC 2.7.1.148). Catalysed by 4-diphosphocytidyl-2-C-methyl-D-erythritol kinase: L11322_00853.
Step 5: 2-Phospho-4-(cytidine 5'-diphospho)-2-C-methyl-D-erythritol <=> 2-C-Methyl-D-erythritol 2,4-cyclodiphosphate. 2-Phospho-4-(cytidine 5'-diphospho)-2-C-methyl-D-erythritol <=> 2-C-Methyl-D-erythritol 2,4-cyclodiphosphate + CMP (R05637, EC 4.6.1.12). Catalysed by 2-C-methyl-D-erythritol 2,4-cyclodiphosphate synthase: L11322_00453.
Step 6: 2-C-Methyl-D-erythritol 2,4-cyclodiphosphate <=> 1-Hydroxy-2-methyl-2-butenyl 4-diphosphate. 2-C-Methyl-D-erythritol 2,4-cyclodiphosphate + 2 Reduced ferredoxin <=> 1-Hydroxy-2-methyl-2-butenyl 4-diphosphate + H2O + 2 Oxidized ferredoxin (R08689, EC 1.17.7.1). Catalysed by (E)-4-hydroxy-3-methylbut-2-enyl-diphosphate synthase: L11322_00059. Alternatively: 1-Hydroxy-2-methyl-2-butenyl 4-diphosphate + H2O + Oxidized flavodoxin <=> 2-C-Methyl-D-erythritol 2,4-cyclodiphosphate + Reduced flavodoxin (R10859, EC 1.17.7.3). Catalysed by (E)-4-hydroxy-3-methylbut-2-enyl-diphosphate synthase: L11322_00059.
Step 7: 1-Hydroxy-2-methyl-2-butenyl 4-diphosphate <=> Isopentenyl diphosphate. 1-Hydroxy-2-methyl-2-butenyl 4-diphosphate + 2 Reduced ferredoxin + 2 H+ <=> Isopentenyl diphosphate + 2 Oxidized ferredoxin + H2O (R05884, EC 1.17.7.4). Catalysed by 4-hydroxy-3-methylbut-2-en-1-yl diphosphate reductase: L11322_00916.
Step 8: Isopentenyl diphosphate <=> Dimethylallyl diphosphate. Reaction R01123. No gene is listed for this step.

Lysine biosynthesis, DAP aminotransferase pathway, aspartate => lysine (module M00527, partly present)
Step 1: L-Aspartate <=> 4-Phospho-L-aspartate. ATP + L-Aspartate <=> ADP + 4-Phospho-L-aspartate (R00480, EC 2.7.2.4). Catalysed by aspartate kinase: L11322_00376.
Step 2: 4-Phospho-L-aspartate <=> L-Aspartate 4-semialdehyde. L-Aspartate 4-semialdehyde + Orthophosphate + NADP+ <=> 4-Phospho-L-aspartate + NADPH + H+ (R02291, EC 1.2.1.11). Catalysed by aspartate-semialdehyde dehydrogenase: L11322_00377.
Step 3: L-Aspartate 4-semialdehyde <=> (2S,4S)-4-Hydroxy-2,3,4,5-tetrahydrodipicolinate. L-Aspartate 4-semialdehyde + Pyruvate <=> (2S,4S)-4-Hydroxy-2,3,4,5-tetrahydrodipicolinate + H2O (R10147, EC 4.3.3.7). Catalysed by 4-hydroxy-tetrahydrodipicolinate synthase: L11322_00375.
Step 4: (2S,4S)-4-Hydroxy-2,3,4,5-tetrahydrodipicolinate <=> 2,3,4,5-Tetrahydrodipicolinate. 2,3,4,5-Tetrahydrodipicolinate + NAD+ + H2O <=> (2S,4S)-4-Hydroxy-2,3,4,5-tetrahydrodipicolinate + NADH + H+ (R04198, EC 1.17.1.8). Catalysed by 4-hydroxy-tetrahydrodipicolinate reductase: L11322_00378. Alternatively: 2,3,4,5-Tetrahydrodipicolinate + NADP+ + H2O <=> (2S,4S)-4-Hydroxy-2,3,4,5-tetrahydrodipicolinate + NADPH + H+ (R04199, EC 1.17.1.8). Catalysed by 4-hydroxy-tetrahydrodipicolinate reductase: L11322_00378.
Step 5: 2,3,4,5-Tetrahydrodipicolinate <=> LL-2,6-Diaminoheptanedioate. LL-2,6-Diaminoheptanedioate + 2-Oxoglutarate <=> 2,3,4,5-Tetrahydrodipicolinate + L-Glutamate + H2O (R07613, EC 2.6.1.83). Catalysed by LL-diaminopimelate aminotransferase: L11322_00405.
Step 6: LL-2,6-Diaminoheptanedioate <=> meso-2,6-Diaminoheptanedioate (R02735, EC 5.1.1.7). Catalysed by diaminopimelate epimerase: L11322_00449.
Step 7: meso-2,6-Diaminoheptanedioate <=> L-Lysine. Reaction R00451. No gene is listed for this step.

Trehalose biosynthesis, D-glucose-1P => trehalose (module M00565, partly present)
Step 1: D-Glucose 1-phosphate <=> ADP-glucose. ATP + D-Glucose 1-phosphate <=> Diphosphate + ADP-glucose (R00948, EC 2.7.7.27). Catalysed by glucose-1-phosphate adenylyltransferase: L11322_00514.
Step 2: ADP-glucose <=> Amylose. ADP-glucose + Amylose <=> ADP + Amylose (R02421, EC 2.4.1.21). Catalysed by starch synthase: L11322_00846.
Step 3: Amylose <=> Starch (R02110, EC 2.4.1.18). Catalysed by 1,4-alpha-glucan branching enzyme: L11322_00925.
Step 4: Starch <=> Maltodextrin. Starch + n H2O <=> (n+1) Maltodextrin (R11261, EC 3.2.1.68). Catalysed by isoamylase: L11322_00044.
Step 5: Maltodextrin <=> 1-alpha-D-[(1->4)-alpha-D-Glucosyl](n-1)-alpha-D-glucopyranoside. Reaction R01824. No gene is listed for this step.
Step 6: 1-alpha-D-[(1->4)-alpha-D-Glucosyl](n-1)-alpha-D-glucopyranoside <=> alpha,alpha-Trehalose. Reaction R11256. No gene is listed for this step.

C10-C20 isoprenoid biosynthesis, bacteria (module M00364, partly present)
Step 1: Dimethylallyl diphosphate + Isopentenyl diphosphate <=> Geranyl diphosphate. Dimethylallyl diphosphate + Isopentenyl diphosphate <=> Diphosphate + Geranyl diphosphate (R01658, EC 2.5.1.1). Catalysed by geranylgeranyl diphosphate synthase, type II: L11322_00659.
Step 2: Geranyl diphosphate + Isopentenyl diphosphate <=> trans,trans-Farnesyl diphosphate. Geranyl diphosphate + Isopentenyl diphosphate <=> Diphosphate + trans,trans-Farnesyl diphosphate (R02003, EC 2.5.1.10). Catalysed by geranylgeranyl diphosphate synthase, type II: L11322_00659.
Step 3: trans,trans-Farnesyl diphosphate + Isopentenyl diphosphate <=> Geranylgeranyl diphosphate. trans,trans-Farnesyl diphosphate + Isopentenyl diphosphate <=> Diphosphate + Geranylgeranyl diphosphate (R02061, EC 2.5.1.29). Catalysed by geranylgeranyl diphosphate synthase, type II: L11322_00659.

Further reactions
trans-Anhydromevalonate 5-phosphate <=> Isopentenyl phosphate. trans-Anhydromevalonate 5-phosphate <=> Isopentenyl phosphate + CO2 (R12895, EC 4.1.1.126). Catalysed by flavin prenyltransferase: L11322_00224.
Glycine <=> L-Serine. 5,10-Methylenetetrahydrofolate + Glycine + H2O <=> Tetrahydrofolate + L-Serine (R00945, EC 2.1.2.1). Catalysed by glycine hydroxymethyltransferase: L11322_00451.
Glycine <=> Ammonia. Glycine + Tetrahydrofolate + NAD+ <=> 5,10-Methylenetetrahydrofolate + Ammonia + CO2 + NADH + H+ (R01221, EC 1.4.1.27). Catalysed by dihydrolipoyl dehydrogenase: L11322_00585; glycine cleavage system H protein: L11322_00288.
Demethylmenaquinol <=> Menaquinol. Demethylmenaquinol + S-Adenosyl-L-methionine <=> Menaquinol + S-Adenosyl-L-homocysteine (R09736, EC 2.1.1.163). Catalysed by demethylmenaquinone methyltransferase / 2-methoxy-6-polyprenyl-1,4-benzoquinol methylase: L11322_00447.
4-Hydroxybenzoate + all-trans-Polyprenyl diphosphate <=> 4-Hydroxy-3-polyprenylbenzoate. all-trans-Polyprenyl diphosphate + 4-Hydroxybenzoate <=> 4-Hydroxy-3-polyprenylbenzoate + Diphosphate (R05000, EC 2.5.1.39). Catalysed by 4-hydroxybenzoate polyprenyltransferase: L11322_00223.
4-Hydroxy-3-polyprenylbenzoate <=> 2-Polyprenylphenol. 2-Polyprenylphenol + CO2 <=> 4-Hydroxy-3-polyprenylbenzoate (R04985, EC 4.1.1.98). Catalysed by flavin prenyltransferase: L11322_00224.
2-Methoxy-6-all-trans-polyprenyl-1,4-benzoquinol <=> 5-Methoxy-2-methyl-3-(all-trans-polyprenyl)benzene-1,4-diol. S-Adenosyl-L-methionine + 2-Methoxy-6-all-trans-polyprenyl-1,4-benzoquinol <=> S-Adenosyl-L-homocysteine + 5-Methoxy-2-methyl-3-(all-trans-polyprenyl)benzene-1,4-diol (R09737, EC 2.1.1.201). Catalysed by demethylmenaquinone methyltransferase / 2-methoxy-6-polyprenyl-1,4-benzoquinol methylase: L11322_00447.
D-Mannose 6-phosphate <=> D-Mannose 1-phosphate (R01818, EC 5.4.2.8). Catalysed by phosphomannomutase: L11322_00301.
Anthraniloyl-CoA <=> 2-Methylquinolin-4-ol. Anthraniloyl-CoA + 2 Malonyl-CoA <=> 2-Methylquinolin-4-ol + 3 CO2 + 3 CoA (R12049, EC 2.3.1.-). Catalysed by acyl carrier protein: L11322_00242.
Indoleglycerol phosphate <=> Indole. Indoleglycerol phosphate <=> Indole + D-Glyceraldehyde 3-phosphate (R02340, EC 4.2.1.20). Catalysed by tryptophan synthase alpha chain: L11322_00172; tryptophan synthase beta chain: L11322_00171.
(S)-Malate <=> Oxaloacetate. (S)-Malate + NAD+ <=> Oxaloacetate + NADH + H+ (R00342, EC 1.1.1.37). Catalysed by malate dehydrogenase: L11322_00390.
Indoleglycerol phosphate <=> L-Tryptophan. L-Serine + Indoleglycerol phosphate <=> L-Tryptophan + D-Glyceraldehyde 3-phosphate + H2O (R02722, EC 4.2.1.20). Catalysed by tryptophan synthase alpha chain: L11322_00172; tryptophan synthase beta chain: L11322_00171.
Phenylpyruvate <=> L-Phenylalanine. L-Phenylalanine + 2-Oxoglutarate <=> Phenylpyruvate + L-Glutamate (R00694, EC 2.6.1.1). Catalysed by aspartate aminotransferase: L11322_00670.
trans,trans-Farnesyl diphosphate <=> di-trans,poly-cis-Undecaprenyl diphosphate. trans,trans-Farnesyl diphosphate + 8 Isopentenyl diphosphate <=> di-trans,poly-cis-Undecaprenyl diphosphate + 8 Diphosphate (R06447, EC 2.5.1.31). Catalysed by undecaprenyl diphosphate synthase: L11322_00470.
Acyl-carrier protein + Malonyl-CoA <=> Malonyl-[acyl-carrier protein]. Malonyl-CoA + Acyl-carrier protein <=> CoA + Malonyl-[acyl-carrier protein] (R01626, EC 2.3.1.39). Catalysed by [acyl-carrier-protein] S-malonyltransferase: L11322_00244.
Acetyl-CoA <=> Malonyl-CoA. ATP + Acetyl-CoA + HCO3- <=> ADP + Orthophosphate + Malonyl-CoA (R00742, EC 6.4.1.2). Catalysed by acetyl-CoA carboxylase, biotin carboxylase subunit: L11322_00126; acetyl-CoA carboxylase carboxyl transferase subunit alpha: L11322_00271; acetyl-CoA carboxylase carboxyl transferase subunit beta: L11322_00299; acetyl-CoA carboxylase biotin carboxyl carrier protein: L11322_00125.
Malonyl-CoA <=> Dodecanoyl-[acyl-carrier protein]. Malonyl-CoA + Acetyl-CoA <=> Dodecanoyl-[acyl-carrier protein] (R11671). Catalysed by 3-oxoacyl-[acyl-carrier protein] reductase: L11322_00243; enoyl-[acyl-carrier protein] reductase I: L11322_00105; [acyl-carrier-protein] S-malonyltransferase: L11322_00244.
L-Aspartate <=> Oxaloacetate. L-Aspartate + 2-Oxoglutarate <=> Oxaloacetate + L-Glutamate (R00355, EC 2.6.1.1). Catalysed by aspartate aminotransferase: L11322_00670.
Pyruvate <=> Phosphoenolpyruvate. ATP + Pyruvate <=> ADP + Phosphoenolpyruvate (R00200, EC 2.7.1.40). Catalysed by pyruvate kinase: L11322_00343.
Pyruvate <=> Acetyl-CoA. Pyruvate + CoA + NAD+ <=> Acetyl-CoA + CO2 + NADH + H+ (R00209, EC 1.2.1.104). Catalysed by pyruvate dehydrogenase E1 component subunit alpha: L11322_00251; pyruvate dehydrogenase E1 component subunit beta: L11322_00252; dihydrolipoyl dehydrogenase: L11322_00585; pyruvate dehydrogenase E2 component (dihydrolipoyllysine-residue acetyltransferase): L11322_00253.
Oxaloacetate <=> Phosphoenolpyruvate. GTP + Oxaloacetate <=> GDP + Phosphoenolpyruvate + CO2 (R00431, EC 4.1.1.32). Catalysed by phosphoenolpyruvate carboxykinase (GTP): L11322_00751.
Oxaloacetate <=> Phosphoenolpyruvate. ITP + Oxaloacetate <=> IDP + Phosphoenolpyruvate + CO2 (R00726, EC 4.1.1.32). Catalysed by phosphoenolpyruvate carboxykinase (GTP): L11322_00751.
4-Coumarate <=> 4-Hydroxystyrene. 4-Coumarate <=> 4-Hydroxystyrene + CO2 (R02952, EC 4.1.1.102). Catalysed by flavin prenyltransferase: L11322_00224.
L-Tyrosine <=> 3-(4-Hydroxyphenyl)pyruvate. L-Tyrosine + 2-Oxoglutarate <=> 3-(4-Hydroxyphenyl)pyruvate + L-Glutamate (R00734, EC 2.6.1.1). Catalysed by aspartate aminotransferase: L11322_00670.
Dimethylallyl diphosphate <=> tRNA containing 6-isopentenyladenosine. Dimethylallyl diphosphate + tRNA adenine <=> Diphosphate + tRNA containing 6-isopentenyladenosine (R01122, EC 2.5.1.75). Catalysed by tRNA dimethylallyltransferase: L11322_00815.
Dimethylallyl diphosphate <=> 1-Hydroxy-2-methyl-2-butenyl 4-diphosphate. Dimethylallyl diphosphate + 2 Oxidized ferredoxin + H2O <=> 1-Hydroxy-2-methyl-2-butenyl 4-diphosphate + 2 Reduced ferredoxin + 2 H+ (R08210, EC 1.17.7.4). Catalysed by 4-hydroxy-3-methylbut-2-en-1-yl diphosphate reductase: L11322_00916.
3-[(1-Carboxyvinyl)oxy]benzoate <=> 6-Amino-6-deoxyfutalosine. S-Adenosyl-L-methionine + 3-[(1-Carboxyvinyl)oxy]benzoate + H2O <=> 6-Amino-6-deoxyfutalosine + L-Methionine + HCO3- (R10667, EC 2.5.1.120). Catalysed by aminodeoxyfutalosine synthase: L11322_00445.
Dehypoxanthine futalosine <=> Cyclic dehypoxanthine futalosine. Dehypoxanthine futalosine + S-Adenosyl-L-methionine <=> Cyclic dehypoxanthine futalosine + 5'-Deoxyadenosine + L-Methionine (R08588, EC 1.21.98.1). Catalysed by cyclic dehypoxanthinyl futalosine synthase: L11322_00816.
L-Valine <=> 3-Methyl-2-oxobutanoic acid. L-Valine + H2O + NAD+ <=> 3-Methyl-2-oxobutanoic acid + Ammonia + NADH + H+ (R01434, EC 1.4.1.9). Catalysed by leucine dehydrogenase: L11322_00822.
L-Isoleucine <=> (S)-3-Methyl-2-oxopentanoic acid. L-Isoleucine + NAD+ + H2O <=> (S)-3-Methyl-2-oxopentanoic acid + Ammonia + NADH + H+ (R02196, EC 1.4.1.9). Catalysed by leucine dehydrogenase: L11322_00822.
2-Oxoglutarate <=> Succinyl-CoA. 2-Oxoglutarate + CoA + NAD+ <=> Succinyl-CoA + CO2 + NADH + H+ (R08549, EC 1.2.1.105). Catalysed by 2-oxoglutarate dehydrogenase E1 component: L11322_00056; dihydrolipoyl dehydrogenase: L11322_00585; 2-oxoglutarate dehydrogenase E2 component (dihydrolipoamide succinyltransferase): L11322_00057, L11322_00415.
Uroporphyrinogen I <=> Coproporphyrinogen I. Uroporphyrinogen I <=> Coproporphyrinogen I + 4 CO2 (R04972, EC 4.1.1.37). Catalysed by uroporphyrinogen decarboxylase: L11322_00792.
Coproporphyrinogen III <=> Coproporphyrin III. Coproporphyrinogen III + 3 Oxygen <=> Coproporphyrin III + 3 Hydrogen peroxide (R04178, EC 1.3.3.15). Catalysed by protoporphyrinogen/coproporphyrinogen III oxidase: L11322_00790.
3-Phospho-D-glycerate <=> 3-Phospho-D-glyceroyl phosphate. ATP + 3-Phospho-D-glycerate <=> ADP + 3-Phospho-D-glyceroyl phosphate (R01512, EC 2.7.2.3). Catalysed by phosphoglycerate kinase: L11322_00733.
2-Phospho-D-glycerate <=> Phosphoenolpyruvate. 2-Phospho-D-glycerate <=> Phosphoenolpyruvate + H2O (R00658, EC 4.2.1.11). Catalysed by enolase 1/2/3: L11322_00615.
2-Phospho-D-glycerate <=> 3-Phospho-D-glycerate (R01518, EC 5.4.2.11). Catalysed by 2,3-bisphosphoglycerate-dependent phosphoglycerate mutase: L11322_00763.
CDP-diacylglycerol <=> Phosphatidylserine. CDP-diacylglycerol + L-Serine <=> CMP + Phosphatidylserine (R01800, EC 2.7.8.8). Catalysed by CDP-diacylglycerol---serine O-phosphatidyltransferase: L11322_00879.
Phosphatidylserine <=> Phosphatidylethanolamine. Phosphatidylserine <=> Phosphatidylethanolamine + CO2 (R02055, EC 4.1.1.65). Catalysed by phosphatidylserine decarboxylase: L11322_00739.
Phosphatidate <=> CDP-diacylglycerol. CTP + Phosphatidate <=> Diphosphate + CDP-diacylglycerol (R01799, EC 2.7.7.41). Catalysed by phosphatidate cytidylyltransferase: L11322_00471.
Phosphatidate <=> 1-Acyl-sn-glycerol 3-phosphate. Phosphatidate + CoA <=> 1-Acyl-sn-glycerol 3-phosphate + Acyl-CoA (R02241, EC 2.3.1.51). Catalysed by 1-acyl-sn-glycerol-3-phosphate acyltransferase: L11322_00473, L11322_00824.
ADP <=> ATP. ATP + NDP <=> ADP + Nucleoside triphosphate (R00331, EC 2.7.4.6). Catalysed by nucleoside-diphosphate kinase: L11322_00526.
sn-Glycerol 3-phosphate <=> Glycerone phosphate. sn-Glycerol 3-phosphate + NAD+ <=> Glycerone phosphate + NADH + H+ (R00842, EC 1.1.1.94). Catalysed by glycerol-3-phosphate dehydrogenase (NAD(P)+): L11322_00755.
sn-Glycerol 3-phosphate <=> Glycerone phosphate. sn-Glycerol 3-phosphate + NADP+ <=> Glycerone phosphate + NADPH + H+ (R00844, EC 1.1.1.94). Catalysed by glycerol-3-phosphate dehydrogenase (NAD(P)+): L11322_00755.
D-Ribulose 5-phosphate <=> D-Xylulose 5-phosphate (R01529, EC 5.1.3.1). Catalysed by ribulose-phosphate 3-epimerase: L11322_00123.
2-Polyprenyl-6-methoxy-1,4-benzoquinone <=> 2-Polyprenyl-3-methyl-6-methoxy-1,4-benzoquinone. 2-Polyprenyl-6-methoxy-1,4-benzoquinone + S-Adenosyl-L-methionine <=> 2-Polyprenyl-3-methyl-6-methoxy-1,4-benzoquinone + S-Adenosyl-L-homocysteine (R08774). Catalysed by demethylmenaquinone methyltransferase / 2-methoxy-6-polyprenyl-1,4-benzoquinol methylase: L11322_00447.
D-Fructose 6-phosphate <=> D-Fructose 1,6-bisphosphate. ATP + D-Fructose 6-phosphate <=> ADP + D-Fructose 1,6-bisphosphate (R00756, EC 2.7.1.11). Catalysed by 6-phosphofructokinase 1: L11322_00207.
D-Fructose 1,6-bisphosphate <=> Glycerone phosphate + D-Glyceraldehyde 3-phosphate (R01068, EC 4.1.2.13). Catalysed by fructose-bisphosphate aldolase, class I: L11322_00219.
D-Glyceraldehyde 3-phosphate <=> Glycerone phosphate (R01015, EC 5.3.1.1). Catalysed by triosephosphate isomerase (TIM): L11322_00338.
D-Glyceraldehyde 3-phosphate + D-Fructose 6-phosphate <=> D-Erythrose 4-phosphate + D-Xylulose 5-phosphate. D-Fructose 6-phosphate + D-Glyceraldehyde 3-phosphate <=> D-Erythrose 4-phosphate + D-Xylulose 5-phosphate (R01067, EC 2.2.1.1). Catalysed by transketolase: L11322_00798.
D-Glyceraldehyde 3-phosphate + Sedoheptulose 7-phosphate <=> D-Xylulose 5-phosphate + D-Ribose 5-phosphate. Sedoheptulose 7-phosphate + D-Glyceraldehyde 3-phosphate <=> D-Ribose 5-phosphate + D-Xylulose 5-phosphate (R01641, EC 2.2.1.1). Catalysed by transketolase: L11322_00798.
D-Fructose 6-phosphate <=> D-Fructose 1,6-bisphosphate. Diphosphate + D-Fructose 6-phosphate <=> Orthophosphate + D-Fructose 1,6-bisphosphate (R00764, EC 2.7.1.90). Catalysed by diphosphate-dependent phosphofructokinase: L11322_00209.
2-Oxoadipate <=> Glutaryl-CoA. 2-Oxoadipate + CoA + NAD+ <=> Glutaryl-CoA + CO2 + NADH + H+ (R01933, EC 1.2.1.-). Catalysed by dihydrolipoyl dehydrogenase: L11322_00585; 2-oxoglutarate dehydrogenase E2 component (dihydrolipoamide succinyltransferase): L11322_00057, L11322_00415.
Indole <=> L-Tryptophan. L-Serine + Indole <=> L-Tryptophan + H2O (R00674, EC 4.2.1.20). Catalysed by tryptophan synthase alpha chain: L11322_00172; tryptophan synthase beta chain: L11322_00171.
L-Arginine <=> Agmatine. L-Arginine <=> Agmatine + CO2 (R00566, EC 4.1.1.19). Catalysed by arginine decarboxylase: L11322_00387.
(S)-Malate <=> Fumarate. (S)-Malate <=> Fumarate + H2O (R01082, EC 4.2.1.2). Catalysed by fumarate hydratase, class II: L11322_00912.
alpha-D-Glucose 6-phosphate <=> beta-D-Glucose 6-phosphate (R02739, EC 5.3.1.9). Catalysed by glucose-6-phosphate isomerase: L11322_00392.
beta-D-Glucose 6-phosphate <=> D-Glucono-1,5-lactone 6-phosphate. beta-D-Glucose 6-phosphate + NADP+ <=> D-Glucono-1,5-lactone 6-phosphate + NADPH + H+ (R02736, EC 1.1.1.363, 1.1.1.49). Catalysed by glucose-6-phosphate 1-dehydrogenase: L11322_00187.
D-Glucono-1,5-lactone 6-phosphate <=> 6-Phospho-D-gluconate. D-Glucono-1,5-lactone 6-phosphate + H2O <=> 6-Phospho-D-gluconate (R02035, EC 3.1.1.31). Catalysed by 6-phosphogluconolactonase: L11322_00188.
6-Phospho-D-gluconate <=> D-Ribulose 5-phosphate. 6-Phospho-D-gluconate + NADP+ <=> D-Ribulose 5-phosphate + CO2 + NADPH + H+ (R01528, EC 1.1.1.44). Catalysed by 6-phosphogluconate dehydrogenase: L11322_00066.
6-Phospho-D-gluconate <=> D-Ribulose 5-phosphate. 6-Phospho-D-gluconate + NAD+ <=> D-Ribulose 5-phosphate + CO2 + NADH + H+ (R10221, EC 1.1.1.343). Catalysed by 6-phosphogluconate dehydrogenase: L11322_00066.
beta-D-Glucose 6-phosphate <=> D-Glucono-1,5-lactone 6-phosphate. beta-D-Glucose 6-phosphate + NAD+ <=> D-Glucono-1,5-lactone 6-phosphate + NADH + H+ (R10907, EC 1.1.1.363). Catalysed by glucose-6-phosphate 1-dehydrogenase: L11322_00187.
alpha-D-Glucose 6-phosphate <=> beta-D-Fructose 6-phosphate (R02740, EC 5.3.1.9). Catalysed by glucose-6-phosphate isomerase: L11322_00392.
alpha-D-Glucose 6-phosphate <=> D-Fructose 6-phosphate (R13199, EC 5.3.1.9). Catalysed by glucose-6-phosphate isomerase: L11322_00392.
D-Glucose 6-phosphate <=> D-Fructose 6-phosphate (R00771, EC 5.3.1.9). Catalysed by glucose-6-phosphate isomerase: L11322_00392.
Starch <=> D-Glucose 1-phosphate. Starch + Orthophosphate <=> Amylose + D-Glucose 1-phosphate (R02111, EC 2.4.1.1). Catalysed by glycogen phosphorylase: L11322_00254; 4-alpha-glucanotransferase: L11322_00088.
Succinate <=> Succinyl-CoA. ATP + Succinate + CoA <=> ADP + Orthophosphate + Succinyl-CoA (R00405, EC 6.2.1.5). Catalysed by succinyl-CoA synthetase alpha subunit: L11322_00875; succinyl-CoA synthetase beta subunit: L11322_00874.
Succinate <=> Fumarate. Quinone + Succinate <=> Hydroquinone + Fumarate (R02164, EC 1.3.5.1). Catalysed by succinate dehydrogenase flavoprotein subunit: L11322_00620; succinate dehydrogenase iron-sulfur subunit: L11322_00619; succinate dehydrogenase cytochrome b subunit: L11322_00621.
Fe-coproporphyrin III <=> Coproporphyrin III. Fe-coproporphyrin III + 2 H+ <=> Coproporphyrin III + Fe2+ (R11329, EC 4.99.1.9). Catalysed by protoporphyrin/coproporphyrin ferrochelatase: L11322_00510.
Aminofructose 6-phosphate <=> Iminoerythrose 4-phosphate. Aminofructose 6-phosphate + D-Ribose 5-phosphate <=> Iminoerythrose 4-phosphate + Sedoheptulose 7-phosphate (R06590, EC 2.2.1.1). Catalysed by transketolase: L11322_00798.
AMP <=> ADP. ATP + AMP <=> 2 ADP (R00127, EC 2.7.4.3). Catalysed by adenylate kinase: L11322_00130.
Xanthosine 5'-phosphate <=> Xanthosine. Xanthosine 5'-phosphate + H2O <=> Xanthosine + Orthophosphate (R02719, EC 3.1.3.5). Catalysed by 5'/3'-nucleotidase: L11322_00222.
L-Leucine <=> 4-Methyl-2-oxopentanoate. L-Leucine + H2O + NAD+ <=> 4-Methyl-2-oxopentanoate + Ammonia + NADH + H+ (R01088, EC 1.4.1.9). Catalysed by leucine dehydrogenase: L11322_00822.
Apo-[acyl-carrier protein] <=> Acyl-carrier protein. CoA + Apo-[acyl-carrier protein] <=> Adenosine 3',5'-bisphosphate + Acyl-carrier protein (R01625, EC 2.7.8.7). Catalysed by holo-[acyl-carrier protein] synthase: L11322_00101.
2-Octaprenyl-6-methoxy-1,4-benzoquinone <=> 2-Octaprenyl-3-methyl-6-methoxy-1,4-benzoquinone. 2-Octaprenyl-6-methoxy-1,4-benzoquinone + S-Adenosyl-L-methionine <=> 2-Octaprenyl-3-methyl-6-methoxy-1,4-benzoquinone + S-Adenosyl-L-homocysteine (R04990). Catalysed by demethylmenaquinone methyltransferase / 2-methoxy-6-polyprenyl-1,4-benzoquinol methylase: L11322_00447.
(S)-3-Methyl-2-oxopentanoic acid + Enzyme N6-(lipoyl)lysine <=> [Dihydrolipoyllysine-residue (2-methylpropanoyl)transferase] S-(2-methylbutanoyl)dihydrolipoyllysine + CO2 (R04225, EC 1.2.4.4). Catalysed by 2-oxoisovalerate dehydrogenase E1 component: L11322_00352.
Enzyme N6-(dihydrolipoyl)lysine + NAD+ <=> Enzyme N6-(lipoyl)lysine + NADH + H+ (R07618, EC 1.8.1.4). Catalysed by dihydrolipoyl dehydrogenase: L11322_00585.

Other genes on the map
L11322_00862: putative glycerol-3-phosphate acyltransferase PlsX [K03621; EC 2.3.1.274]

Modules complete in this genome
Shikimate pathway, phosphoenolpyruvate + erythrose-4P => chorismate (M00022)
Heme biosynthesis, plants and bacteria, glutamate => heme (M00121)

Related pathways
Glycolysis / Gluconeogenesis; Citrate cycle (TCA cycle); Pentose phosphate pathway; Ubiquinone and other terpenoid-quinone biosynthesis; Purine metabolism; Alanine, aspartate and glutamate metabolism; Glycine, serine and threonine metabolism; Monobactam biosynthesis; Cysteine and methionine metabolism; Valine, leucine and isoleucine degradation; Valine, leucine and isoleucine biosynthesis; Lysine biosynthesis; Phenylalanine, tyrosine and tryptophan biosynthesis; Starch and sucrose metabolism; Glycerophospholipid metabolism; Glyoxylate and dicarboxylate metabolism; Riboflavin metabolism; Pantothenate and CoA biosynthesis; Porphyrin metabolism; Terpenoid backbone biosynthesis
